AGORA2 Staphylococcus aureus subsp aureus WW2703 97: Drug metabolism
Organism: Staphylococcus aureus subsp aureus WW2703 97
4 reactions and 3 genes.

1. 5-aminosalicylic acid acetylation (AC5ASAe)
   5-Aminosalicylic Acid (Mesalamine) [extracellular space] + Acetyl-CoA [cytosol] -> N-Acetyl-5-Aminosalicylic Acid [extracellular space] + CoA [cytosol]
   Genes: 585161.3.2539_49.peg

2. Glycerone Phosphate Phosphohydrolase (Fostamatinib) (ALKP_R788e)
   O2 [extracellular space] + R788 (Fostamatinib) [extracellular space] -> CO2 [extracellular space] + H+ [cytosol] + phosphate [cytosol] + R406 [extracellular space]
   Genes: 585161.3.2175.peg

3. Cytidine Deaminase (Gemcitabine) (DFDCYTDD)
   Gemcitabine + H2O + H+ -> 2,2-Difluorodeoxyuridine + Ammonium  (cytosol)
   Genes: 585161.3.1287.peg

4. 5-aminosalicylic acid acetylation (ISNZDAe)
   Acetyl-CoA [cytosol] + Isoniazid [extracellular space] <-> N-Acetylisoniazid [extracellular space] + CoA [cytosol]
   Genes: 585161.3.2539_49.peg

Genes: 585161.3.2539_49.peg, 585161.3.2175.peg, 585161.3.1287.peg